One subsystem of AGORA2 Enterococcus casseliflavus EC30, a genome-scale metabolic model of Enterococcus casseliflavus EC30, version 2.01: 3 reactions and 5 genes.

1. prephenate dehydrogenase, EC 1.3.1.12
   NAD+ + Prephenate -> 3-(4-hydroxyphenyl)pyruvate + CO2 + NADH  (cytosol)
   Genes: EGAG_RS04750

2. Tyrosine Transaminase, EC 2.6.1.1, 2.6.1.5, 2.6.1.57, 2.6.1.9
   2-Oxoglutarate + L-tyrosine <-> 3-(4-hydroxyphenyl)pyruvate + L-glutamate  (cytosol)
   Genes: (EGAG_RS12925 or EGAG_RS14425 or EGAG_RS14025) or (EGAG_RS00375 and unknown gene)

3. PrephenateNADP+ oxidoreductase(decarboxylating), EC 1.3.1.13
   NADP+ + Prephenate -> 3-(4-hydroxyphenyl)pyruvate + CO2 + NADPH  (cytosol)
   Genes: EGAG_RS04750

Genes: EGAG_RS04750, EGAG_RS12925, EGAG_RS14425, EGAG_RS14025, EGAG_RS00375

Subsystem: Tyrosine metabolism